Pentose phosphate pathway in Escherichia coli O104 H4 str Ec11 4987
Subsystem of AGORA2 Escherichia coli O104 H4 str Ec11 4987, a genome-scale metabolic model of Escherichia coli O104 H4 str Ec11 4987, version 2.01. It holds 32 reactions and 44 genes.

1. 5-dehydro-D-gluconate reductase, EC 1.1.1.69
   5-Dehydro-D-gluconate + proton + Nicotinamide adenine dinucleotide phosphate - reduced <=> D-gluconate + Nicotinamide adenine dinucleotide phosphate  (cytosol)
   Genes: BAE69_RS16000 or WP_000998695.1

2. Gluconate dehydratase, EC 4.2.1.39
   D-gluconate => 2-Dehydro-3-deoxy-D-gluconate + Water  (cytosol)
   Genes: WP_001273741.1

3. gluconokinase, EC 2.7.1.12
   ATP + D-gluconate => 6-Phospho-D-gluconate + ADP + proton  (cytosol)
   Genes: (BAE69_RS16010 or BAE69_RS10950 or WP_000108330.1) or (BAE69_RS16010 or WP_000108330.1 or BAE69_RS10950)

4. 6-phosphogluconate dehydratase, EC 4.2.1.12
   6-Phospho-D-gluconate => 2-Dehydro-3-deoxy-D-gluconate 6-phosphate + Water  (cytosol)
   Genes: 1240763.3.363_2.peg

5. 2-dehydro-3-deoxy-phosphogluconate aldolase, EC 4.1.2.14
   2-Dehydro-3-deoxy-D-gluconate 6-phosphate => Glyceraldehyde 3-phosphate + Pyruvate  (cytosol)

6. 2-Deoxy-D-ribose-5-phosphate acetaldehyde-lyase, EC 4.1.2.4
   2-deoxy-D-ribose 5-phosphate(2-) <=> Acetaldehyde + Glyceraldehyde 3-phosphate  (cytosol)
   Genes: BAE69_RS16710

7. Transaldolase, EC 2.2.1.2
   Glyceraldehyde 3-phosphate + Sedoheptulose 7-phosphate <=> D-Erythrose 4-phosphate + D-Fructose 6-phosphate  (cytosol)
   Genes: 1240763.3.1092_41.peg or 1240763.3.3368_41.peg

8. Sedoheptulose 1,7-bisphosphate D-glyceraldehyde-3-phosphate-lyase, EC 4.1.2.13
   Sedoheptulose 1,7-bisphosphate <=> Dihydroxyacetone phosphate + D-Erythrose 4-phosphate  (cytosol)
   Genes: BAE69_RS07920 or BAE69_RS03645

9. Transketolase, EC 2.2.1.1
   D-Erythrose 4-phosphate + D-xylulose 5-phosphate(2-) <=> D-Fructose 6-phosphate + Glyceraldehyde 3-phosphate  (cytosol)
   Genes: 1240763.3.1093_42.peg or 1240763.3.1593_42.peg

10. D-xylulose-5-phosphate:thiamin diphosphate glycolaldehydetransferase
   proton + Thiamine diphosphate + D-xylulose 5-phosphate(2-) <=> alpha,beta-Dihydroxyethyl-ThDP + Glyceraldehyde 3-phosphate  (cytosol)
   Genes: WP_000006808.1

11. Transketolase, EC 2.2.1.1
   alpha-D-Ribose 5-phosphate + D-xylulose 5-phosphate(2-) <=> Glyceraldehyde 3-phosphate + Sedoheptulose 7-phosphate  (cytosol)
   Genes: 1240763.3.1093_42.peg or 1240763.3.1593_42.peg

12. ATPSedoheptulose 7-phosphate 1-phosphotransferase, EC 2.7.1.11
   ATP + Sedoheptulose 7-phosphate => ADP + proton + Sedoheptulose 1,7-bisphosphate  (cytosol)
   Genes: BAE69_RS13955

13. Phosphogluconate Dehydrogenase, EC 1.1.1.351, 1.1.1.44
   6-Phospho-D-gluconate + Nicotinamide adenine dinucleotide phosphate => Carbon dioxide + Nicotinamide adenine dinucleotide phosphate - reduced + D-ribulose 5-phosphate(2-)  (cytosol)
   Genes: 1240763.3.652_18.peg

14. Ribulose 5-Phosphate 3-Epimerase, EC 5.1.3.1
   D-ribulose 5-phosphate(2-) <=> D-xylulose 5-phosphate(2-)  (cytosol)
   Genes: WP_000816280.1 or BAE69_RS10675

15. Ribose-5-Phosphate Isomerase, EC 5.3.1.6
   alpha-D-Ribose 5-phosphate <=> D-ribulose 5-phosphate(2-)  (cytosol)
   Genes: 1240763.3.2973_40.peg

16. Deoxyribokinase, EC 2.7.1.15
   ATP + 2-deoxy-D-ribose => 2-deoxy-D-ribose 5-phosphate(2-) + ADP + proton  (cytosol)
   Genes: WP_000160872.1 or WP_001300603.1 or BAE69_RS13135 or BAE69_RS16165 or WP_000350265.1

17. 2-Deoxy-D-Ribose 1-Phosphate 1, 5-Phosphomutase Ec:5.4.2.7
   2-Deoxy-D-ribose 1-phosphate <=> 2-deoxy-D-ribose 5-phosphate(2-)  (cytosol)
   Genes: (BAE69_RS16720 or WP_000090635.1 or WP_000816471.1) or BAE69_RS15375

18. beta-D-Glucose-6-phosphateNADP+ 1-oxoreductase, EC 1.1.1.49
   beta-D-glucose 6-phosphate + Nicotinamide adenine dinucleotide phosphate <=> 6-phospho-D-glucono-1,5-lactone + proton + Nicotinamide adenine dinucleotide phosphate - reduced  (cytosol)
   Genes: 1240763.3.365_46.peg

19. 6-Phosphogluconolactonase, EC 3.1.1.31
   6-phospho-D-glucono-1,5-lactone + Water => 6-Phospho-D-gluconate + proton  (cytosol)
   Genes: 1240763.3.4139_32.peg

20. glucose 6-phosphate dehydrogenase
   D-Glucose 6-phosphate + Nicotinamide adenine dinucleotide phosphate => 6-phospho-D-glucono-1,5-lactone + proton + Nicotinamide adenine dinucleotide phosphate - reduced  (cytosol)
   Genes: 1240763.3.365_46.peg

21. Glucose dehydrogenase (ubiquinone-8 as acceptor), periplasmatic
   D-glucose [periplasm] + Water [periplasm] + Ubiquinone-8 [cytosol] => D-gluconate [periplasm] + proton [periplasm] + Ubiquinol-8 [cytosol]

22. beta-D-Glucose:quinone 1-oxoreductase (menaquinone)
   beta D-glucose + Menaquinone 8 <=> Gluconolactone + Menaquinol 8  (cytosol)
   Genes: 1240763.3.3486_17.peg

23. beta-D-Glucose:quinone 1-oxoreductase (ubiquinone), irreversible
   beta D-glucose + Ubiquinone-8 => Gluconolactone + Ubiquinol-8  (cytosol)
   Genes: 1240763.3.3486_17.peg

24. ATP:Sedoheptulose 1-Phosphotransferase, EC 2.7.1.3
   Sedoheptulose + ATP <=> Sedoheptulose 1-phosphate + ADP + proton  (cytosol)
   Genes: BAE69_RS14280

25. L-idonate 5-dehydrogenase, EC 1.1.1.264
   5-Dehydro-D-gluconate + proton + Nicotinamide adenine dinucleotide - reduced <=> L-Idonate + Nicotinamide adenine dinucleotide  (cytosol)
   Genes: (WP_001197416.1 or BAE69_RS16005) or (WP_001197416.1 or BAE69_RS16005)

26. L-indonate 5-dehydrogenase (NADP), EC 1.1.1.264
   5-Dehydro-D-gluconate + proton + Nicotinamide adenine dinucleotide phosphate - reduced => L-Idonate + Nicotinamide adenine dinucleotide phosphate  (cytosol)
   Genes: (WP_001197416.1 or BAE69_RS16005) or (WP_001197416.1 or BAE69_RS16005)

27. Phosphopentomutase, EC 5.4.2.-, 5.4.2.2, 5.4.2.7
   alpha-D-Ribose 1-phosphate <=> alpha-D-Ribose 5-phosphate  (cytosol)
   Genes: (BAE69_RS16720 or WP_000090635.1 or WP_000816471.1) or (WP_000775799.1 or BAE69_RS25005) or BAE69_RS15375

28. Phosphoribosylpyrophosphate Synthetase, EC 2.7.6.1
   ATP + alpha-D-Ribose 5-phosphate <=> AMP + proton + 5-Phospho-alpha-D-ribose 1-diphosphate  (cytosol)
   Genes: BAE69_RS24060 or WP_001298109.1

29. Ribokinase, EC 2.7.1.15
   ATP + D-ribose => ADP + proton + alpha-D-Ribose 5-phosphate  (cytosol)
   Genes: BAE69_RS13135 or WP_000160872.1 or WP_001300603.1 or BAE69_RS16165 or WP_000350265.1

30. D-Ribulokinase, EC 2.7.1.47
   ATP + D-ribulose => ADP + proton + D-ribulose 5-phosphate(2-)  (cytosol)
   Genes: (BAE69_RS17140 or WP_000951795.1) or (BAE69_RS03680 or WP_001195605.1)

31. L-ribulokinase (L-ribulose), EC 2.7.1.16
   ATP + L-Ribulose => ADP + proton + L-Ribulose 5-phosphate  (cytosol)
   Genes: BAE69_RS17140 or WP_000951795.1

32. Xylulokinase, EC 2.7.1.17
   ATP + D-xylulose => ADP + proton + D-xylulose 5-phosphate(2-)  (cytosol)
   Genes: BAE69_RS11810

Genes: BAE69_RS16000, WP_000998695.1, WP_000160872.1, WP_001300603.1, BAE69_RS13135, BAE69_RS16165, WP_000350265.1, BAE69_RS16710, 1240763.3.363_2.peg, BAE69_RS07920, BAE69_RS03645, 1240763.3.365_46.peg, WP_001273741.1, 1240763.3.652_18.peg, BAE69_RS16010, BAE69_RS10950, WP_000108330.1, 1240763.3.3486_17.peg, BAE69_RS14280, WP_001197416.1, BAE69_RS16005, BAE69_RS13955, 1240763.3.4139_32.peg, BAE69_RS16720, WP_000090635.1, WP_000816471.1, WP_000775799.1, BAE69_RS25005, BAE69_RS15375, BAE69_RS24060, WP_001298109.1, BAE69_RS17140, WP_000951795.1, BAE69_RS03680, WP_001195605.1, WP_000816280.1, BAE69_RS10675, 1240763.3.2973_40.peg, 1240763.3.1092_41.peg, 1240763.3.3368_41.peg, WP_000006808.1, 1240763.3.1093_42.peg, 1240763.3.1593_42.peg, BAE69_RS11810